Nucleotide excision repair - Hydrogenophaga sp. PAMC20947
KEGG pathway hyc03420
Organism: Hydrogenophaga sp. PAMC20947 (Prokaryotes > Bacteria > Betaproteobacteria > Hydrogenophaga)
Projected from a reference pathway through KEGG orthologs, so not all of it need apply to this organism.
Class: Genetic Information Processing > Replication and repair

Nucleotide excision repair (NER) is a mechanism to recognize and repair bulky DNA damage caused by compounds, environmental carcinogens, and exposure to UV-light. In humans hereditary defects in the NER pathway are linked to at least three diseases: xeroderma pigmentosum (XP), Cockayne syndrome (CS), and trichothiodystrophy (TTD). The repair of damaged DNA involves at least 30 polypeptides within two different sub-pathways of NER known as transcription-coupled repair (TCR-NER) and global genome repair (GGR-NER). TCR refers to the expedited repair of lesions located in the actively transcribed strand of genes by RNA polymerase II (RNAP II). In GGR-NER the first step of damage recognition involves XPC-hHR23B complex together with XPE complex (in prokaryotes, uvrAB complex). The following steps of GGR-NER and TCR-NER are similar.

Genes
  mfd (E5678_03595): transcription-repair coupling factor [K03723; EC 5.6.2.4]
  uvrA (E5678_13990): excinuclease ABC subunit [K03701]
  uvrA (E5678_19075): excinuclease ABC subunit [K03701]
  uvrB (E5678_06600): excinuclease ABC subunit UvrB [K03702]
  uvrC (E5678_07500): excinuclease ABC subunit UvrC [K03703]
  E5678_07825: DNA helicase II [K03657; EC 5.6.2.4]
  polA (E5678_07780): DNA polymerase I [K02335; EC 2.7.7.7]
  ligA (E5678_06035): NAD-dependent DNA ligase LigA [K01972; EC 6.5.1.2]
  E5678_11065: ATP-dependent DNA helicase [K10844; EC 5.6.2.3]
